Cell Envelope Biosynthesis in Klebsiella pneumoniae subsp. pneumoniae MGH 78578
Subsystem of K_pneumonieae_rBioNet (opencobra/cobratoolbox), a genome-scale metabolic model of Klebsiella pneumoniae subsp. pneumoniae MGH 78578. It holds 128 reactions and 51 genes.

1. 3-oxoacyl-[acyl-carrier-protein] reductase (n-C4:0), EC 1.1.1.100
   H+ + NADPH + Acetoacetyl-ACP <-> NADP+ + (3R)-3-Hydroxyacyl-[acyl-carrier protein]  (cytosol)
   Genes: KPN_01091

2. 3-hydroxyacyl-[acyl-carrier-protein] dehydratase (n-C4:0), EC 4.2.1.58
   (3R)-3-Hydroxyacyl-[acyl-carrier protein] -> H2O + But-2-enoyl-[acyl-carrier protein]  (cytosol)
   Genes: KPN_00193 or KPN_00983

3. enoyl-[acyl-carrier-protein] reductase (NADH) (n-C4:0), EC 2.3.1.-
   H+ + NADH + But-2-enoyl-[acyl-carrier protein] -> NAD+ + Butyryl-ACP (n-C4:0ACP)  (cytosol)
   Genes: KPN_01284

4. 3-oxoacyl-[acyl-carrier-protein] synthase (n-C6:0), EC 2.3.1.86
   H+ + Malonyl-[acyl-carrier protein] + Butyryl-ACP (n-C4:0ACP) -> 3-Oxohexanoyl-[acyl-carrier protein] + acyl carrier protein + CO2  (cytosol)
   Genes: KPN_02713 or KPN_01093

5. 3-oxoacyl-[acyl-carrier-protein] reductase (n-C6:0), EC 1.1.1.100, 2.3.1.-, 2.3.1.85
   H+ + NADPH + 3-Oxohexanoyl-[acyl-carrier protein] <-> NADP+ + (R)-3-Hydroxyhexanoyl-[acyl-carrier protein]  (cytosol)
   Genes: KPN_01091

6. 3-hydroxyacyl-[acyl-carrier-protein] dehydratase (n-C6:0), EC 2.3.1.-, 2.3.1.85, 2.3.1.86
   (R)-3-Hydroxyhexanoyl-[acyl-carrier protein] -> H2O + trans-Hex-2-enoyl-[acyl-carrier protein]  (cytosol)
   Genes: KPN_00983 or KPN_00193

7. enoyl-[acyl-carrier-protein] reductase (NADH) (n-C6:0), EC 2.3.1.-
   H+ + NADH + trans-Hex-2-enoyl-[acyl-carrier protein] -> NAD+ + Hexanoyl-ACP (n-C6:0ACP)  (cytosol)
   Genes: KPN_01284

8. 3-oxoacyl-[acyl-carrier-protein] synthase (n-C8:0), EC 2.3.1.86
   H+ + Malonyl-[acyl-carrier protein] + Hexanoyl-ACP (n-C6:0ACP) -> 3-Oxooctanoyl-[acyl-carrier protein] + acyl carrier protein + CO2  (cytosol)
   Genes: KPN_02713 or KPN_01093

9. 3-oxoacyl-[acyl-carrier-protein] reductase (n-C8:0), EC 1.1.1.100, 2.3.1.-, 2.3.1.85
   H+ + NADPH + 3-Oxooctanoyl-[acyl-carrier protein] <-> NADP+ + (R)-3-Hydroxyoctanoyl-[acyl-carrier protein]  (cytosol)
   Genes: KPN_01091

10. 3-hydroxyacyl-[acyl-carrier-protein] dehydratase (n-C8:0), EC 2.3.1.-, 2.3.1.85, 2.3.1.86
   (R)-3-Hydroxyoctanoyl-[acyl-carrier protein] -> H2O + trans-Oct-2-enoyl-[acyl-carrier protein]  (cytosol)
   Genes: KPN_00193 or KPN_00983

11. enoyl-[acyl-carrier-protein] reductase (NADH) (n-C8:0), EC 2.3.1.-
   H+ + NADH + trans-Oct-2-enoyl-[acyl-carrier protein] -> NAD+ + Octanoyl-ACP (n-C8:0ACP)  (cytosol)
   Genes: KPN_01284

12. 3-oxoacyl-[acyl-carrier-protein] synthase (n-C10:0), EC 2.3.1.86
   H+ + Malonyl-[acyl-carrier protein] + Octanoyl-ACP (n-C8:0ACP) -> 3-Oxodecanoyl-[acyl-carrier protein] + acyl carrier protein + CO2  (cytosol)
   Genes: KPN_01093 or KPN_02713

13. 3-oxoacyl-[acyl-carrier-protein] reductase (n-C10:0), EC 1.1.1.100, 2.3.1.-, 2.3.1.85
   H+ + NADPH + 3-Oxodecanoyl-[acyl-carrier protein] <-> NADP+ + (R)-3-Hydroxydecanoyl-[acyl-carrier protein]  (cytosol)
   Genes: KPN_01091

14. 3-hydroxyacyl-[acyl-carrier-protein] dehydratase (n-C10:0), EC 2.3.1.-, 2.3.1.85, 2.3.1.86
   (R)-3-Hydroxydecanoyl-[acyl-carrier protein] -> H2O + trans-Dec-2-enoyl-[acyl-carrier protein]  (cytosol)
   Genes: KPN_00193 or KPN_00983

15. enoyl-[acyl-carrier-protein] reductase (NADH) (n-C10:0), EC 2.3.1.-
   H+ + NADH + trans-Dec-2-enoyl-[acyl-carrier protein] -> NAD+ + Decanoyl-ACP (n-C10:0ACP)  (cytosol)
   Genes: KPN_01284

16. 3-oxoacyl-[acyl-carrier-protein] synthase (n-C12:0), EC 2.3.1.86
   H+ + Malonyl-[acyl-carrier protein] + Decanoyl-ACP (n-C10:0ACP) -> 3-Oxododecanoyl-[acyl-carrier protein] + acyl carrier protein + CO2  (cytosol)
   Genes: KPN_02713 or KPN_01093

17. 3-oxoacyl-[acyl-carrier-protein] reductase (n-C12:0), EC 1.1.1.100, 2.3.1.-, 2.3.1.85
   H+ + NADPH + 3-Oxododecanoyl-[acyl-carrier protein] <-> NADP+ + (R)-3-Hydroxydodecanoyl-[acyl-carrier protein]  (cytosol)
   Genes: KPN_01091

18. 3-hydroxyacyl-[acyl-carrier-protein] dehydratase (n-C12:0), EC 2.3.1.-, 2.3.1.85, 2.3.1.86
   (R)-3-Hydroxydodecanoyl-[acyl-carrier protein] -> H2O + trans-Dodec-2-enoyl-[acyl-carrier protein]  (cytosol)
   Genes: KPN_00193 or KPN_00983

19. enoyl-[acyl-carrier-protein] reductase (NADH) (n-C12:0), EC 2.3.1.-
   H+ + NADH + trans-Dodec-2-enoyl-[acyl-carrier protein] -> NAD+ + Dodecanoyl-ACP (n-C12:0ACP)  (cytosol)
   Genes: KPN_01284

20. 3-oxoacyl-[acyl-carrier-protein] synthase (n-C14:0), EC 2.3.1.86
   H+ + Malonyl-[acyl-carrier protein] + Dodecanoyl-ACP (n-C12:0ACP) -> 3-Oxotetradecanoyl-[acyl-carrier protein] + acyl carrier protein + CO2  (cytosol)
   Genes: KPN_01093 or KPN_02713

21. 3-oxoacyl-[acyl-carrier-protein] reductase (n-C14:0), EC 1.1.1.100, 2.3.1.-, 2.3.1.85
   H+ + NADPH + 3-Oxotetradecanoyl-[acyl-carrier protein] <-> NADP+ + (R)-3-Hydroxytetradecanoyl-[acyl-carrier protein]  (cytosol)
   Genes: KPN_01091

22. 3-hydroxyacyl-[acyl-carrier-protein] dehydratase (n-C14:0), EC 2.3.1.-, 2.3.1.85, 2.3.1.86
   (R)-3-Hydroxytetradecanoyl-[acyl-carrier protein] -> H2O + trans-Tetradec-2-enoyl-[acyl-carrier protein]  (cytosol)
   Genes: KPN_00193 or KPN_00983

23. enoyl-[acyl-carrier-protein] reductase (NADH) (n-C14:0), EC 2.3.1.-
   H+ + NADH + trans-Tetradec-2-enoyl-[acyl-carrier protein] -> NAD+ + Myristoyl-ACP (n-C14:0ACP)  (cytosol)
   Genes: KPN_01284

24. 3-oxoacyl-[acyl-carrier-protein] synthase (n-C16:0), EC 2.3.1.86
   H+ + Malonyl-[acyl-carrier protein] + Myristoyl-ACP (n-C14:0ACP) -> 3-Oxohexadecanoyl-[acyl-carrier protein] + acyl carrier protein + CO2  (cytosol)
   Genes: KPN_02713 or KPN_01093

25. 3-oxoacyl-[acyl-carrier-protein] reductase (n-C16:0), EC 1.1.1.100, 2.3.1.-, 2.3.1.85
   H+ + NADPH + 3-Oxohexadecanoyl-[acyl-carrier protein] <-> NADP+ + R-3-hydroxypalmitoyl-[acyl-carrier protein]  (cytosol)
   Genes: KPN_01091

26. 3-hydroxyacyl-[acyl-carrier-protein] dehydratase (n-C16:0), EC 2.3.1.-, 2.3.1.85, 2.3.1.86
   R-3-hydroxypalmitoyl-[acyl-carrier protein] -> H2O + trans-Hexadec-2-enoyl-[acyl-carrier protein]  (cytosol)
   Genes: KPN_00983 or KPN_00193

27. enoyl-[acyl-carrier-protein] reductase (NADH) (n-C16:0), EC 1.3.1.9
   H+ + NADH + trans-Hexadec-2-enoyl-[acyl-carrier protein] -> NAD+ + Palmitoyl-ACP (n-C16:0ACP)  (cytosol)
   Genes: KPN_01284

28. 3-oxoacyl-[acyl-carrier-protein] synthase (n-C18:0), EC 2.3.1.41
   H+ + Malonyl-[acyl-carrier protein] + Palmitoyl-ACP (n-C16:0ACP) -> 3-Oxooctadecanoyl-[acyl-carrier protein] + acyl carrier protein + CO2  (cytosol)
   Genes: KPN_02713 or KPN_01093

29. 3-oxoacyl-[acyl-carrier-protein] reductase (n-C18:0), EC 1.1.1.100
   H+ + NADPH + 3-Oxooctadecanoyl-[acyl-carrier protein] <-> NADP+ + (R)-3-Hydroxyoctadecanoyl-[acyl-carrier protein]  (cytosol)
   Genes: KPN_01091

30. 3-hydroxyacyl-[acyl-carrier-protein] dehydratase (n-C18:0), EC 2.3.1.-, 4.2.1.-, 4.2.1.61
   (R)-3-Hydroxyoctadecanoyl-[acyl-carrier protein] -> H2O + trans-octadec-2-enoyl-[acyl-carrier protein]  (cytosol)
   Genes: KPN_00983 or KPN_00193

31. enoyl-[acyl-carrier-protein] reductase (NADH) (n-C18:0), EC 1.3.1.9
   H+ + NADH + trans-octadec-2-enoyl-[acyl-carrier protein] -> NAD+ + Octadecanoyl-ACP (n-C18:0ACP)  (cytosol)
   Genes: KPN_01284

32. enoyl-[acyl-carrier-protein] reductase (NADPH) (n-C18:0), EC 1.3.1.10
   H+ + NADPH + trans-octadec-2-enoyl-[acyl-carrier protein] -> NADP+ + Octadecanoyl-ACP (n-C18:0ACP)  (cytosol)
   Genes: KPN_01284

33. acyl-[acyl-carrier-protein] synthetase (n-C14:0), EC 6.2.1.20
   ATP(4-) + tetradecanoate (n-C14:0) + acyl carrier protein -> AMP + Diphosphate + Myristoyl-ACP (n-C14:0ACP)  (cytosol)
   Genes: KPN_01092 and KPN_03245

34. fatty-acyl-ACP hydrolase, EC 3.1.2.14
   H2O + Myristoyl-ACP (n-C14:0ACP) -> H+ + tetradecanoate (n-C14:0) + acyl carrier protein  (cytosol)
   Genes: KPN_00355

35. acyl-[acyl-carrier-protein] synthetase  (n-C14:1), EC 6.2.1.20
   ATP(4-) + tetradecenoate (n-C14:1) + acyl carrier protein -> AMP + Diphosphate + cis-tetradec-7-enoyl-[acyl-carrier protein] (n-C14:1)  (cytosol)
   Genes: KPN_01092 and KPN_03245

36. 3-oxoacyl-[acyl-carrier-protein] synthase (n-C16:1), EC 2.3.1.41
   H+ + Malonyl-[acyl-carrier protein] + cis-tetradec-7-enoyl-[acyl-carrier protein] (n-C14:1) -> 3-oxo-cis-palm-9-eoyl-[acyl-carrier protein] + acyl carrier protein + CO2  (cytosol)
   Genes: KPN_02713

37. 3-oxoacyl-[acyl-carrier-protein] reductase (n-C16:1), EC 1.1.1.100
   H+ + NADPH + 3-oxo-cis-palm-9-eoyl-[acyl-carrier protein] -> NADP+ + (R)-3-hydroxy-cis-palm-9-eoyl-[acyl-carrier protein]  (cytosol)
   Genes: KPN_01091

38. 3-hydroxyacyl-[acyl-carrier-protein] dehydratase (n-C16:1), EC 4.2.1.61
   (R)-3-hydroxy-cis-palm-9-eoyl-[acyl-carrier protein] -> H2O + trans-3-cis-9-palmitoleoyl-[acyl-carrier protein]  (cytosol)
   Genes: KPN_00193 or KPN_00983

39. enoyl-[acyl-carrier-protein] reductase (NADH) (n-C16:1), EC 1.3.1.9
   H+ + NADH + trans-3-cis-9-palmitoleoyl-[acyl-carrier protein] -> NAD+ + cis-hexadec-9-enoyl-[acyl-carrier protein] (n-C16:1)  (cytosol)
   Genes: KPN_01284

40. 3-oxoacyl-[acyl-carrier-protein] synthase (n-C18:1), EC 2.3.1.179
   H+ + Malonyl-[acyl-carrier protein] + cis-hexadec-9-enoyl-[acyl-carrier protein] (n-C16:1) -> 3-oxo-cis-vacc-11-enoyl-[acyl-carrier protein] + acyl carrier protein + CO2  (cytosol)
   Genes: KPN_01093

41. 3-oxoacyl-[acyl-carrier-protein] reductase (n-C18:1), EC 1.1.1.100
   H+ + NADPH + 3-oxo-cis-vacc-11-enoyl-[acyl-carrier protein] -> NADP+ + (R)-3-hydroxy-cis-vacc-11-enoyl-[acyl-carrier protein]  (cytosol)
   Genes: KPN_01091

42. 3-hydroxyacyl-[acyl-carrier-protein] dehydratase (n-C18:1), EC 4.2.1.61
   (R)-3-hydroxy-cis-vacc-11-enoyl-[acyl-carrier protein] -> H2O + trans-3-cis-11-vacceoyl-[acyl-carrier protein]  (cytosol)
   Genes: KPN_00193 or KPN_00983

43. enoyl-[acyl-carrier-protein] reductase (NADH) (n-C18:1), EC 1.3.1.9
   H+ + NADH + trans-3-cis-11-vacceoyl-[acyl-carrier protein] -> NAD+ + cis-octadec-11-enoyl-[acyl-carrier protein] (n-C18:1)  (cytosol)
   Genes: KPN_01284

44. enoyl-[acyl-carrier-protein] reductase (NADPH) (n-C18:1), EC 1.3.1.10
   H+ + NADPH + trans-3-cis-11-vacceoyl-[acyl-carrier protein] -> NADP+ + cis-octadec-11-enoyl-[acyl-carrier protein] (n-C18:1)  (cytosol)
   Genes: KPN_01284

45. acyl-[acyl-carrier-protein] synthetase  (n-C16:0), EC 6.2.1.20
   ATP(4-) + Hexadecanoate (n-C16:0) + acyl carrier protein -> AMP + Diphosphate + Palmitoyl-ACP (n-C16:0ACP)  (cytosol)
   Genes: KPN_01092 and KPN_03245

46. fatty-acyl-ACP hydrolase, EC 3.1.2.14
   H2O + Palmitoyl-ACP (n-C16:0ACP) -> H+ + Hexadecanoate (n-C16:0) + acyl carrier protein  (cytosol)
   Genes: KPN_00355

47. acyl-[acyl-carrier-protein] synthetase  (n-C16:1)
   ATP(4-) + Hexadecenoate (n-C16:1) + acyl carrier protein -> AMP + Diphosphate + cis-hexadec-9-enoyl-[acyl-carrier protein] (n-C16:1)  (cytosol)
   Genes: KPN_01092 and KPN_03245

48. fatty-acyl-ACP hydrolase, EC 3.1.2.14
   H2O + cis-hexadec-9-enoyl-[acyl-carrier protein] (n-C16:1) -> H+ + Hexadecenoate (n-C16:1) + acyl carrier protein  (cytosol)
   Genes: KPN_00355

49. acyl-[acyl-carrier-protein] synthetase  (n-C18:1)
   ATP(4-) + octadecenoate (n-C18:1) + acyl carrier protein -> AMP + Diphosphate + cis-octadec-11-enoyl-[acyl-carrier protein] (n-C18:1)  (cytosol)
   Genes: KPN_01092 and KPN_03245

50. acyl-[acyl-carrier-protein] synthetase  (n-C18:0), EC 6.2.1.20
   ATP(4-) + octadecanoate (n-C18:0) + acyl carrier protein -> AMP + Diphosphate + Octadecanoyl-ACP (n-C18:0ACP)  (cytosol)
   Genes: KPN_01092 and KPN_03245

51. acyl-[acyl-carrier-protein] synthetase  (n-C12:0), EC 6.2.1.
   ATP(4-) + Dodecanoate (n-C12:0) + acyl carrier protein -> AMP + Diphosphate + Dodecanoyl-ACP (n-C12:0ACP)  (cytosol)
   Genes: KPN_01092 and KPN_03245

52. fatty-acyl-ACP hydrolase, EC 3.1.2.21
   H2O + Dodecanoyl-ACP (n-C12:0ACP) -> H+ + Dodecanoate (n-C12:0) + acyl carrier protein  (cytosol)
   Genes: KPN_00355

53. acyl-[acyl-carrier-protein] synthetase  (n-C10:0), EC 6.2.1.20
   ATP(4-) + acyl carrier protein + Decanoate (n-C10:0) -> AMP + Diphosphate + Decanoyl-ACP (n-C10:0ACP)  (cytosol)
   Genes: KPN_01092 and KPN_03245

54. fatty-acyl-ACP hydrolase, EC 3.1.2.21
   H2O + Decanoyl-ACP (n-C10:0ACP) -> H+ + acyl carrier protein + Decanoate (n-C10:0)  (cytosol)
   Genes: KPN_00355

55. acyl-[acyl-carrier-protein] synthetase  (n-C8:0), EC 6.2.1.
   ATP(4-) + acyl carrier protein + octanoate (n-C8:0) -> AMP + Diphosphate + Octanoyl-ACP (n-C8:0ACP)  (cytosol)
   Genes: KPN_01092 and KPN_03245

56. fatty-acyl-ACP hydrolase, EC 3.1.2.21
   H2O + Octanoyl-ACP (n-C8:0ACP) -> H+ + acyl carrier protein + octanoate (n-C8:0)  (cytosol)
   Genes: KPN_00355

57. enoyl-[acyl-carrier-protein] reductase (NADPH) (n-C16:1), EC 1.3.1.10
   H+ + NADPH + trans-3-cis-9-palmitoleoyl-[acyl-carrier protein] -> NADP+ + cis-hexadec-9-enoyl-[acyl-carrier protein] (n-C16:1)  (cytosol)
   Genes: KPN_01284

58. fatty-acyl-ACP hydrolase, EC 3.1.2.14
   H2O + cis-tetradec-7-enoyl-[acyl-carrier protein] (n-C14:1) -> H+ + tetradecenoate (n-C14:1) + acyl carrier protein  (cytosol)
   Genes: KPN_00355

59. enoyl-[acyl-carrier-protein] reductase (NADPH) (n-C16:0), EC 1.3.1.10
   H+ + NADPH + trans-Hexadec-2-enoyl-[acyl-carrier protein] -> NADP+ + Palmitoyl-ACP (n-C16:0ACP)  (cytosol)
   Genes: KPN_01284

60. enoyl-[acyl-carrier-protein] reductase (NADPH) (n-C14:0), EC 2.3.1.86
   H+ + NADPH + trans-Tetradec-2-enoyl-[acyl-carrier protein] -> NADP+ + Myristoyl-ACP (n-C14:0ACP)  (cytosol)
   Genes: KPN_01284

61. enoyl-[acyl-carrier-protein] reductase (NADPH) (n-C12:0), EC 2.3.1.86
   H+ + NADPH + trans-Dodec-2-enoyl-[acyl-carrier protein] -> NADP+ + Dodecanoyl-ACP (n-C12:0ACP)  (cytosol)
   Genes: KPN_01284

62. enoyl-[acyl-carrier-protein] reductase (NADPH) (n-C10:0), EC 2.3.1.86
   H+ + NADPH + trans-Dec-2-enoyl-[acyl-carrier protein] -> NADP+ + Decanoyl-ACP (n-C10:0ACP)  (cytosol)
   Genes: KPN_01284

63. trans-2-decenoyl-ACP isomerase
   trans-Dec-2-enoyl-[acyl-carrier protein] <-> cis-dec-3-enoyl-[acyl-carrier protein] (n-C10:1)  (cytosol)
   Genes: KPN_00983

64. 3-oxoacyl-[acyl-carrier-protein] synthase (n-C12:1), EC 2.3.1.41
   H+ + Malonyl-[acyl-carrier protein] + cis-dec-3-enoyl-[acyl-carrier protein] (n-C10:1) -> 3-oxo-cis-dodec-5-enoyl-[acyl-carrier protein] + acyl carrier protein + CO2  (cytosol)
   Genes: KPN_02713

65. 3-oxoacyl-[acyl-carrier-protein] reductase (n-C12:1), EC 1.1.1.100
   H+ + NADPH + 3-oxo-cis-dodec-5-enoyl-[acyl-carrier protein] -> NADP+ + (R)-3-hydroxy-cis-dodec-5-enoyl-[acyl-carrier protein]  (cytosol)
   Genes: KPN_01091

66. 3-hydroxyacyl-[acyl-carrier-protein] dehydratase (n-C12:1), EC 4.2.1.61
   (R)-3-hydroxy-cis-dodec-5-enoyl-[acyl-carrier protein] -> H2O + trans-3-cis-5-dodecenoyl-[acyl-carrier protein]  (cytosol)
   Genes: KPN_00193 or KPN_00983

67. enoyl-[acyl-carrier-protein] reductase (NADH) (n-C12:1), EC 1.3.1.9
   H+ + NADH + trans-3-cis-5-dodecenoyl-[acyl-carrier protein] -> NAD+ + cis-dodec-5-enoyl-[acyl-carrier protein] (n-C12:1)  (cytosol)
   Genes: KPN_01284

68. 3-oxoacyl-[acyl-carrier-protein] synthase (n-C14:1), EC 2.3.1.41
   H+ + Malonyl-[acyl-carrier protein] + cis-dodec-5-enoyl-[acyl-carrier protein] (n-C12:1) -> 3-oxo-cis-myristol-7-eoyl-[acyl-carrier protein] + acyl carrier protein + CO2  (cytosol)
   Genes: KPN_02713

69. 3-oxoacyl-[acyl-carrier-protein] reductase (n-C14:1), EC 1.1.1.100
   H+ + NADPH + 3-oxo-cis-myristol-7-eoyl-[acyl-carrier protein] -> NADP+ + (R)-3-hydroxy-cis-myristol-7-eoyl-[acyl-carrier protein]  (cytosol)
   Genes: KPN_01091

70. 3-hydroxyacyl-[acyl-carrier-protein] dehydratase (n-C14:1), EC 4.2.1.61
   (R)-3-hydroxy-cis-myristol-7-eoyl-[acyl-carrier protein] -> H2O + trans-3-cis-7-myristoleoyl-[acyl-carrier protein]  (cytosol)
   Genes: KPN_00983 or KPN_00193

71. enoyl-[acyl-carrier-protein] reductase (NADH) (n-C14:1), EC 1.3.1.9
   H+ + NADH + trans-3-cis-7-myristoleoyl-[acyl-carrier protein] -> NAD+ + cis-tetradec-7-enoyl-[acyl-carrier protein] (n-C14:1)  (cytosol)
   Genes: KPN_01284

72. enoyl-[acyl-carrier-protein] reductase (NADPH) (n-C14:1), EC 1.3.1.10
   H+ + NADPH + trans-3-cis-7-myristoleoyl-[acyl-carrier protein] -> NADP+ + cis-tetradec-7-enoyl-[acyl-carrier protein] (n-C14:1)  (cytosol)
   Genes: KPN_01284

73. enoyl-[acyl-carrier-protein] reductase (NADPH) (n-C12:1), EC 1.3.1.10
   H+ + NADPH + trans-3-cis-5-dodecenoyl-[acyl-carrier protein] -> NADP+ + cis-dodec-5-enoyl-[acyl-carrier protein] (n-C12:1)  (cytosol)
   Genes: KPN_01284

74. enoyl-[acyl-carrier-protein] reductase (NADPH) (n-C8:0), EC 2.3.1.86
   H+ + NADPH + trans-Oct-2-enoyl-[acyl-carrier protein] -> NADP+ + Octanoyl-ACP (n-C8:0ACP)  (cytosol)
   Genes: KPN_01284

75. enoyl-[acyl-carrier-protein] reductase (NADPH) (n-C6:0), EC 2.3.1.86
   H+ + NADPH + trans-Hex-2-enoyl-[acyl-carrier protein] -> NADP+ + Hexanoyl-ACP (n-C6:0ACP)  (cytosol)
   Genes: KPN_01284

76. enoyl-[acyl-carrier-protein] reductase (NADPH) (n-C4:0), EC 2.3.1.86
   H+ + NADPH + But-2-enoyl-[acyl-carrier protein] -> NADP+ + Butyryl-ACP (n-C4:0ACP)  (cytosol)
   Genes: KPN_01284

77. D-alanine-D-alanine ligase (reversible), EC 6.3.2.4
   ATP(4-) + 2 D-Alanine <-> H+ + ADP + phosphate + D-Alanyl-D-alanine  (cytosol)
   Genes: KPN_00096 or KPN_00323

78. UDP-N-acetylmuramoyl-L-alanyl-D-glutamyl-meso-2,6-diaminopimeloyl-D-alanyl-D-alanine synthetase, EC 6.3.2.10
   ATP(4-) + D-Alanyl-D-alanine + UDP-N-acetylmuramoyl-L-alanyl-D-gamma-glutamyl-meso-2,6-diaminopimelate -> H+ + ADP + phosphate + UDP-N-acetylmuramoyl-L-alanyl-D-glutamyl-meso-2,6-diaminopimeloyl-D-alanyl-D-alanine  (cytosol)
   Genes: KPN_00090

79. phospho-N-acetylmuramoyl-pentapeptide-transferase (meso-2,6-diaminopimelate), EC 2.7.8.13
   Undecaprenyl phosphate + UDP-N-acetylmuramoyl-L-alanyl-D-glutamyl-meso-2,6-diaminopimeloyl-D-alanyl-D-alanine -> UMP + Undecaprenyl-diphospho-N-acetylmuramoyl-L-alanyl-D-glutamyl-meso-2,6-diaminopimeloyl-D-alanyl-D-alanine  (cytosol)
   Genes: KPN_00091

80. UDP-N-acetylglucosamine-N-acetylmuramyl-(pentapeptide)pyrophosphoryl-undecaprenol N-acetylglucosamine transferase, EC 2.4.1.227
   UDP-N-acetyl-D-glucosamine + Undecaprenyl-diphospho-N-acetylmuramoyl-L-alanyl-D-glutamyl-meso-2,6-diaminopimeloyl-D-alanyl-D-alanine -> H+ + UDP + Undecaprenyl-diphospho-N-acetylmuramoyl-(N-acetylglucosamine)-L-ala-D-glu-meso-2,6-diaminopimeloyl-D-ala-D-ala  (cytosol)
   Genes: KPN_00094

81. Ethanolamine ammonia-lyase, EC 4.3.1.7
   Ethanolamine -> Acetaldehyde + Ammonium  (cytosol)
   Genes: KPN_02783 and KPN_02784

82. fatty-acid-CoA ligase (decanoate transport via vectoral Co-A coupling)
   ATP(4-) [cytosol] + H+ [periplasm] + CoA [cytosol] + Decanoate (n-C10:0) [periplasm] -> H+ [cytosol] + AMP [cytosol] + Diphosphate [cytosol] + Decanoyl-CoA (n-C10:0CoA) [cytosol]
   Genes: KPN_02322

83. fatty-acid-CoA thioesterase (decanoate), EC 3.1.2.2
   H2O + Decanoyl-CoA (n-C10:0CoA) -> H+ + CoA + Decanoate (n-C10:0)  (cytosol)
   Genes: KPN_00415

84. fatty-acid-CoA ligase (dodecanoate transport via vectoral Co-A coupling)
   ATP(4-) [cytosol] + H+ [periplasm] + CoA [cytosol] + Dodecanoate (n-C12:0) [periplasm] -> H+ [cytosol] + AMP [cytosol] + Diphosphate [cytosol] + Dodecanoyl-CoA (n-C12:0CoA) [cytosol]
   Genes: KPN_02322

85. fatty-acid-CoA thioesterase (dodecanoate), EC 3.1.2.2
   H2O + Dodecanoyl-CoA (n-C12:0CoA) -> H+ + Dodecanoate (n-C12:0) + CoA  (cytosol)
   Genes: KPN_00415

86. fatty-acid-CoA ligase (tetradecanoate transport via vectoral Co-A coupling)
   ATP(4-) [cytosol] + H+ [periplasm] + CoA [cytosol] + tetradecanoate (n-C14:0) [periplasm] -> H+ [cytosol] + AMP [cytosol] + Diphosphate [cytosol] + Tetradecanoyl-CoA (n-C14:0CoA) [cytosol]
   Genes: KPN_02322

87. fatty-acid-CoA thioesterase (tetradecanoate), EC 3.1.2.2
   H2O + Tetradecanoyl-CoA (n-C14:0CoA) -> H+ + tetradecanoate (n-C14:0) + CoA  (cytosol)
   Genes: KPN_00415

88. fatty-acid-CoA ligase (tetradecenoate transport via vectoral Co-A coupling)
   ATP(4-) [cytosol] + H+ [periplasm] + CoA [cytosol] + tetradecenoate (n-C14:1) [periplasm] -> H+ [cytosol] + AMP [cytosol] + Diphosphate [cytosol] + Tetradecenoyl-CoA (n-C14:1CoA) [cytosol]
   Genes: KPN_02322

89. fatty-acid-CoA thioesterase (tetradecenoate)
   H2O + Tetradecenoyl-CoA (n-C14:1CoA) -> H+ + tetradecenoate (n-C14:1) + CoA  (cytosol)
   Genes: KPN_00415

90. fatty-acid-CoA ligase (hexadecanoate transport via vectoral Co-A coupling)
   ATP(4-) [cytosol] + H+ [periplasm] + CoA [cytosol] + Hexadecanoate (n-C16:0) [periplasm] -> H+ [cytosol] + AMP [cytosol] + Diphosphate [cytosol] + Palmitoyl-CoA (n-C16:0CoA) [cytosol]
   Genes: KPN_02322

91. fatty-acid-CoA thioesterase (hexadecanoate), EC 3.1.2.2, 3.1.2.22
   H2O + Palmitoyl-CoA (n-C16:0CoA) -> H+ + Hexadecanoate (n-C16:0) + CoA  (cytosol)
   Genes: KPN_00415

92. fatty-acid-CoA ligase (hexadecenoate transport via vectoral Co-A coupling)
   ATP(4-) [cytosol] + H+ [periplasm] + CoA [cytosol] + Hexadecenoate (n-C16:1) [periplasm] -> H+ [cytosol] + AMP [cytosol] + Diphosphate [cytosol] + Hexadecenoyl-CoA (n-C16:1CoA) [cytosol]
   Genes: KPN_02322

93. fatty-acid-CoA thioesterase (hexadecenoate)
   H2O + Hexadecenoyl-CoA (n-C16:1CoA) -> H+ + Hexadecenoate (n-C16:1) + CoA  (cytosol)
   Genes: KPN_00415

94. fatty-acid-CoA ligase (octadecanoate transport via vectoral Co-A coupling)
   ATP(4-) [cytosol] + H+ [periplasm] + CoA [cytosol] + octadecanoate (n-C18:0) [periplasm] -> H+ [cytosol] + AMP [cytosol] + Diphosphate [cytosol] + Stearoyl-CoA (n-C18:0CoA) [cytosol]
   Genes: KPN_02322

95. fatty-acid-CoA thioesterase (octadecanoate), EC 3.1.2.2
   H2O + Stearoyl-CoA (n-C18:0CoA) -> H+ + octadecanoate (n-C18:0) + CoA  (cytosol)
   Genes: KPN_00415

96. fatty-acid-CoA ligase (octadecenoate transport via vectoral Co-A coupling)
   ATP(4-) [cytosol] + H+ [periplasm] + CoA [cytosol] + octadecenoate (n-C18:1) [periplasm] -> H+ [cytosol] + AMP [cytosol] + Diphosphate [cytosol] + Octadecenoyl-CoA (n-C18:1CoA) [cytosol]
   Genes: KPN_02322

97. fatty-acid-CoA thioesterase (octadecenoate)
   H2O + Octadecenoyl-CoA (n-C18:1CoA) -> H+ + octadecenoate (n-C18:1) + CoA  (cytosol)
   Genes: KPN_00415

98. fatty-acid-CoA ligase (hexanoate transport via vectoral Co-A coupling)
   ATP(4-) [cytosol] + H+ [periplasm] + CoA [cytosol] + Hexanoate (n-C6:0) [periplasm] -> H+ [cytosol] + AMP [cytosol] + Diphosphate [cytosol] + Hexanoyl-CoA (n-C6:0CoA) [cytosol]
   Genes: KPN_02322

99. fatty-acid-CoA thioesterase (hexanoate)
   H2O + Hexanoyl-CoA (n-C6:0CoA) -> H+ + CoA + Hexanoate (n-C6:0)  (cytosol)
   Genes: KPN_00415

100. fatty-acid-CoA ligase (octanoate transport via vectoral Co-A coupling)
   ATP(4-) [cytosol] + H+ [periplasm] + CoA [cytosol] + octanoate (n-C8:0) [periplasm] -> H+ [cytosol] + AMP [cytosol] + Diphosphate [cytosol] + Octanoyl-CoA (n-C8:0CoA) [cytosol]
   Genes: KPN_02322

101. fatty-acid-CoA thioesterase (octanoate)
   H2O + Octanoyl-CoA (n-C8:0CoA) -> H+ + CoA + octanoate (n-C8:0)  (cytosol)
   Genes: KPN_00415

102. glucosamine-1-phosphate N-acetyltransferase, EC 2.3.1.157, 2.3.1.4
   Acetyl-CoA + D-Glucosamine 1-phosphate -> H+ + CoA + N-Acetyl-D-glucosamine 1-phosphate  (cytosol)
   Genes: KPN_04135

103. UDP-N-acetylglucosamine diphosphorylase, EC 2.7.7.23
   H+ + UTP + N-Acetyl-D-glucosamine 1-phosphate -> Diphosphate + UDP-N-acetyl-D-glucosamine  (cytosol)
   Genes: KPN_04135

104. UDP-N-acetylglucosamine:undecaprenylphosphate N-acetylglucosamine -1-phosphate transferase
   UDP-N-acetyl-D-glucosamine + Undecaprenyl phosphate -> UMP + Undecaprenyl diphospho N-acetyl-glucosamine  (cytosol)
   Genes: KPN_04284

105. UDP-N-acetyl-D-mannosaminuronic acid transferase, EC 2.4.1.180
   Undecaprenyl diphospho N-acetyl-glucosamine + UDP-N-acetyl-D-mannosaminouronate -> H+ + Undecaprenyl-diphospho-N-acetylglucosamine-N-acetylmannosaminuronate + UDP  (cytosol)
   Genes: KPN_04295

106. dTDP-N-4-acetamido-4,6-dideoxy-D-galactose transferase, EC 2.4.1.325
   dTDP-4-acetamido-4,6-dideoxy-D-galactose + Undecaprenyl-diphospho-N-acetylglucosamine-N-acetylmannosaminuronate -> H+ + dTDP + Undecaprenyl-diphospho N-acetylglucosamine-N-acetylmannosaminuronate-N-acetamido-4,6-dideoxy-D-galactose  (cytosol)
   Genes: KPN_04294

107. UDP-N-acetylglucosamine 2-epimerase, EC 5.1.3.14
   UDP-N-acetyl-D-glucosamine <-> UDP-N-acetyl-D-mannosamine  (cytosol)
   Genes: KPN_04286

108. UDP-N-acetyl-D-mannosamine oxidoreductase, EC 1.1.1.336
   H2O + 2 NAD+ + UDP-N-acetyl-D-mannosamine -> 3 H+ + 2 NADH + UDP-N-acetyl-D-mannosaminouronate  (cytosol)
   Genes: KPN_04287

109. UDP-N-acetylglucosamine 1-carboxyvinyltransferase, EC 2.5.1.7
   UDP-N-acetyl-D-glucosamine + Phosphoenolpyruvate -> phosphate + UDP-N-acetyl-3-O-(1-carboxyvinyl)-D-glucosamine  (cytosol)
   Genes: KPN_03599

110. UDP-N-acetylenolpyruvoylglucosamine reductase, EC 1.3.1.98
   H+ + NADPH + UDP-N-acetyl-3-O-(1-carboxyvinyl)-D-glucosamine -> NADP+ + UDP-N-acetylmuramate  (cytosol)
   Genes: KPN_04350

111. UDP-N-acetylmuramoyl-L-alanine synthetase, EC 6.3.2.8
   ATP(4-) + L-Alanine + UDP-N-acetylmuramate -> H+ + ADP + phosphate + UDP-N-acetylmuramoyl-L-alanine  (cytosol)
   Genes: KPN_00095

112. UDP-N-acetylmuramoyl-L-alanyl-D-glutamate synthetase, EC 6.3.2.9
   ATP(4-) + D-Glutamate + UDP-N-acetylmuramoyl-L-alanine -> H+ + ADP + phosphate + UDP-N-acetylmuramoyl-L-alanyl-D-glutamate  (cytosol)
   Genes: KPN_00092

113. UDP-N-acetylmuramoyl-L-alanyl-D-glutamyl-meso-2,6-diaminopimelate synthetase, EC 6.3.2.13
   ATP(4-) + meso-2,6-Diaminoheptanedioate + UDP-N-acetylmuramoyl-L-alanyl-D-glutamate -> H+ + ADP + phosphate + UDP-N-acetylmuramoyl-L-alanyl-D-gamma-glutamyl-meso-2,6-diaminopimelate  (cytosol)
   Genes: KPN_00089

114. glucose-1-phosphate thymidylyltransferase, EC 2.7.7.24
   H+ + dTTP + D-Glucose 1-phosphate -> Diphosphate + dTDPglucose  (cytosol)
   Genes: KPN_02490 or KPN_04289 or KPN_02496

115. dTDPglucose 4,6-dehydratase, EC 4.2.1.46
   dTDPglucose -> H2O + dTDP-4-dehydro-6-deoxy-D-glucose  (cytosol)
   Genes: KPN_02497 or KPN_02491 or KPN_04288

116. dTDP-4-amino-4,6-dideoxy-D-glucose transaminase, EC 2.6.1.59
   L-Glutamate + dTDP-4-dehydro-6-deoxy-D-glucose -> 2-Oxoglutarate + dTDP-4-amino-4,6-dideoxy-D-galactose  (cytosol)
   Genes: KPN_04291

117. dTDP-4-amino-4,6-dideoxy-D-glucose acetyltransferase, EC 2.3.1.210
   Acetyl-CoA + dTDP-4-amino-4,6-dideoxy-D-galactose -> H+ + CoA + dTDP-4-acetamido-4,6-dideoxy-D-galactose  (cytosol)
   Genes: KPN_04290

118. dTDP-4-dehydrorhamnose 3,5-epimerase, EC 5.1.3.13
   dTDP-4-dehydro-6-deoxy-D-glucose -> dTDP-4-dehydro-6-deoxy-L-mannose  (cytosol)
   Genes: KPN_02494 or KPN_02488

119. dTDP-4-dehydrorhamnose reductase, EC 1.1.1.133
   H+ + NADPH + dTDP-4-dehydro-6-deoxy-L-mannose -> NADP+ + dTDP-L-rhamnose  (cytosol)
   Genes: KPN_02489 or KPN_02495

120. UTP-glucose-1-phosphate uridylyltransferase (irreversible), EC 2.7.7.64, 2.7.7.9
   H+ + UTP + D-Glucose 1-phosphate -> Diphosphate + UDPglucose  (cytosol)
   Genes: KPN_02202

121. UDPglucose 6-dehydrogenase, EC 1.1.1.22
   H2O + 2 NAD+ + UDPglucose -> 3 H+ + 2 NADH + UDP-D-glucuronate  (cytosol)
   Genes: KPN_02493

122. GDP-mannose phyrophosphatase, EC 3.6.1.-, 3.6.1.21
   H2O + GDP-D-mannose -> 2 H+ + GMP + D-Mannose 1-phosphate  (cytosol)
   Genes: KPN_02801

123. glutamine-fructose-6-phosphate transaminase, EC 2.6.1.16
   L-Glutamine + D-Fructose 6-phosphate -> L-Glutamate + D-Glucosamine 6-phosphate  (cytosol)
   Genes: KPN_04134

124. phosphoglucosamine mutase, EC 5.4.2.10
   D-Glucosamine 1-phosphate <-> D-Glucosamine 6-phosphate  (cytosol)
   Genes: KPN_03586

125. glutamate racemase, EC 5.1.1.3
   D-Glutamate <-> L-Glutamate  (cytosol)
   Genes: KPN_04256

126. myo-inositol 1-phosphatase, EC 3.1.3.25
   H2O + 1D-myo-Inositol 1-phosphate -> phosphate + myo-Inositol  (cytosol)
   Genes: KPN_02865

127. undecaprenyl-diphosphatase
   H2O + Undecaprenyl diphosphate -> H+ + phosphate + Undecaprenyl phosphate  (cytosol)
   Genes: KPN_03461 or KPN_01274 or KPN_00873

128. undecaprenyl-diphosphatase (periplasm)
   H2O + Undecaprenyl diphosphate -> H+ + phosphate + Undecaprenyl phosphate  (periplasm)
   Genes: KPN_01274 or KPN_03461 or KPN_00873

Genes: KPN_00193, KPN_00983, KPN_01091, KPN_01093, KPN_02713, KPN_01092, KPN_03245, KPN_04294, KPN_04284, KPN_04295, KPN_00096, KPN_00323, KPN_01284, KPN_02783, KPN_02784, KPN_00355, KPN_00415, KPN_02322, KPN_04135, KPN_02490, KPN_04289, KPN_02496, KPN_02202, KPN_02801, KPN_04134, KPN_04256, KPN_02865, KPN_00091, KPN_03586, KPN_04290, KPN_04291, KPN_02494, KPN_02488, KPN_02489, KPN_02495, KPN_02497, KPN_02491, KPN_04288, KPN_00089, KPN_04287, KPN_04286, KPN_03599, KPN_00094, KPN_00092, KPN_00095, KPN_04350, KPN_03461, KPN_01274, KPN_00873, KPN_02493, KPN_00090